ModifiedShewyMR1_Mar2009 (benbowen/shewymodelfitness): Tyrosine, Tryptophan, and Phenylalanine Metabolism
Organism: Shewanella oneidensis MR-1
27 reactions and 30 genes.

1. 3-deoxy-D-arabino-heptulosonate 7-phosphate synthetase (DAHPS), EC 4.1.2.15
   D-Erythrose 4-phosphate + H2O + Phosphoenolpyruvate → 2-Dehydro-3-deoxy-D-arabino-heptonate 7-phosphate + Phosphate  (cytosol)
   Genes: (SO1361) or (SO0756) or (SO2646) or (SO1367)

2. 3-dehydroquinate synthase (DHQS), EC 4.2.3.4
   2-Dehydro-3-deoxy-D-arabino-heptonate 7-phosphate → 3-Dehydroquinate + Phosphate  (cytosol)
   Genes: SO0287

3. 3-dehydroquinate dehydratase (DHQD1), EC 4.2.1.10
   3-Dehydroquinate ⇌ 3-Dehydroshikimate + H2O  (cytosol)
   Genes: SO0512

4. shikimate dehydrogenase (SHK3D), EC 1.1.1.25
   3-Dehydroshikimate + H+ + NADPH ⇌ NADP+ + Shikimate  (cytosol)
   Genes: SO0040

5. shikimate kinase (SHKK), EC 2.7.1.71
   ATP + Shikimate → ADP + H+ + Shikimate 5-phosphate  (cytosol)
   Genes: SO0286

6. 3-phosphoshikimate 1-carboxyvinyltransferase (PSCVT), EC 2.5.1.19
   Phosphoenolpyruvate + Shikimate 5-phosphate ⇌ 5-O-(1-Carboxyvinyl)-3-phosphoshikimate + Phosphate  (cytosol)
   Genes: SO2404

7. chorismate synthase (CHORS), EC 4.2.3.5
   5-O-(1-Carboxyvinyl)-3-phosphoshikimate → Chorismate + Phosphate  (cytosol)
   Genes: SO3079

8. anthranilate synthase (ANS1), EC 4.1.3.27
   Chorismate + L-Glutamine → Anthranilate + L-Glutamate + H+ + Pyruvate  (cytosol)
   Genes: SO3019 and SO3020

9. anthranilate phosphoribosyltransferase (ANPRT), EC 2.4.2.18
   Anthranilate + 5-Phospho-alpha-D-ribose 1-diphosphate → Diphosphate + N-(5-Phospho-D-ribosyl)anthranilate  (cytosol)
   Genes: SO3021

10. phosphoribosylanthranilate isomerase (irreversible) (PRAII), EC 5.3.1.24
   N-(5-Phospho-D-ribosyl)anthranilate → 1-(2-Carboxyphenylamino)-1-deoxy-D-ribulose 5-phosphate  (cytosol)
   Genes: SO3022

11. indole-3-glycerol-phosphate synthase (IGPS), EC 4.1.1.48
   1-(2-Carboxyphenylamino)-1-deoxy-D-ribulose 5-phosphate + H+ → C'-(3-Indolyl)-glycerol 3-phosphate + CO2 + H2O  (cytosol)
   Genes: SO3022

12. tryptophan synthase (indoleglycerol phosphate) (TRPS3), EC 4.2.1.20
   C'-(3-Indolyl)-glycerol 3-phosphate → Glyceraldehyde 3-phosphate + Indole  (cytosol)
   Genes: SO3024

13. tryptophan synthase (indole) (TRPS2), EC 4.2.1.20
   Indole + L-Serine → H2O + L-Tryptophan  (cytosol)
   Genes: SO3023

14. Tryptophanyl-tRNA synthetase (TRPTRS), EC 6.1.1.2
   ATP + tRNA(Trp) + L-Tryptophan → AMP + Diphosphate + L-Tryptophanyl-tRNA(Trp)  (cytosol)
   Genes: SO0294

15. phenylalanine transaminase (PHETA1), EC 2.6.1.58
   2-Oxoglutarate + L-Phenylalanine ⇌ L-Glutamate + Phenylpyruvate  (cytosol)
   Genes: (SO2406) or (SO2350)

16. tyrosine transaminase (TYRTA), EC 2.6.1.5
   2-Oxoglutarate + L-Tyrosine ⇌ 3-(4-Hydroxyphenyl)pyruvate + L-Glutamate  (cytosol)
   Genes: (SO2406) or (SO2350)

17. 4-hydroxyphenylpyruvate dioxygenase (HPPDO1), EC 1.13.11.27
   3-(4-Hydroxyphenyl)pyruvate + O2 → CO2 + Homogentisate  (cytosol)
   Genes: SO1962

18. homogentisate 1,2-dioxygenase (HGENDO), EC 1.13.11.5
   Homogentisate + O2 → 4-Maleylacetoacetate + H+  (cytosol)
   Genes: SO1963

19. maleylacetoacetate isomerase (MLACI), EC 5.2.1.2
   4-Maleylacetoacetate → 4-Fumarylacetoacetate  (cytosol)
   Genes: SO1671

20. fumarylacetoacetase (FUMACA), EC 3.7.1.2
   4-Fumarylacetoacetate + H2O → Acetoacetate + Fumarate + H+  (cytosol)
   Genes: SO1670

21. chorismate mutase (CHORM), EC 5.4.99.5
   Chorismate → Prephenate  (cytosol)
   Genes: (SO1367) or (SO1362)

22. prephenate dehydrogenase (PPND), EC 1.3.1.12
   NAD+ + Prephenate → 3-(4-Hydroxyphenyl)pyruvate + CO2 + NADH  (cytosol)
   Genes: SO1362

23. prephenate dehydratase (PPNDH), EC 4.2.1.51
   H+ + Prephenate → CO2 + H2O + Phenylpyruvate  (cytosol)
   Genes: SO1367

24. phenylalanine 4-monooxygenase (PHE4MO), EC 1.14.16.1
   O2 + L-Phenylalanine + Tetrahydrobiopterin → 6,7-Dihydrobiopterin + H2O + L-Tyrosine  (cytosol)
   Genes: SO1666

25. Tyrosyl-tRNA synthetase (TYRTRS), EC 6.1.1.1
   ATP + tRNA(Tyr) + L-Tyrosine → AMP + Diphosphate + L-Tyrosyl-tRNA(Tyr)  (cytosol)
   Genes: SO1315

26. phenylalanine ammonia-lyase (PHEAL), EC 4.3.1.5
   L-Phenylalanine → trans-Cinnamate + Ammonium  (cytosol)
   Genes: (SO4374) or (SO3057)

27. Phenylalanyl-tRNA synthetase (PHETRS), EC 6.1.1.20
   ATP + L-Phenylalanine + tRNA(Phe) → AMP + L-Phenylalanyl-tRNA(Phe) + Diphosphate  (cytosol)
   Genes: SO2085 and SO2086